seleno-amino acid detoxification and volatilization III in Phycisphaera mikurensis
Subsystem of Phycisphaera-mikurensis (paromita98/RECONSTRUCTION-OF-GENOME-SCALE-METABOLIC-MODEL), a genome-scale metabolic model of Phycisphaera mikurensis. It holds 4 reactions and 1 gene.

1. L-methionine methanethiol-lyase (deaminating;2-oxobutanoate-forming) (rxn00456_c0), EC 4.4.1.11
   H2O + L-Methionine => NH3 + MTTL + 2-Oxobutyrate  (cytosol)
   Genes: NC_017080_1_2502710_2501427

2. Selenomethionine methanethiol-lyase (deaminating) (rxn03263_c0), EC 4.4.1.11
   H2O + Selenomethionine <=> NH3 + 2-Oxobutyrate + Methaneselenol  (cytosol)
   Genes: NC_017080_1_2502710_2501427

3. L-methionine methanethiol-lyase (rxn14359_c0), EC 4.4.1.11
   L-Methionine <=> MTTL + 2-Aminobut-2-enoate  (cytosol)
   Genes: NC_017080_1_2502710_2501427

4. 2-Aminobut-2-enoate aminohydrolase (spontaneous) (rxn14167_c0), EC 4.4.1.2
   H2O + 2-Aminobut-2-enoate => NH3 + 2-Oxobutyrate  (cytosol)
   Genes: NC_017080_1_2502710_2501427